Sphingolipid metabolism in Lacticaseibacillus rhamnosus
Subsystem of Lactobacillus rhamnosus strain P4 (Tjmoutinho/Lactobacillus), a genome-scale metabolic model of Lacticaseibacillus rhamnosus. It holds 4 reactions and 3 genes.
The model file names no subsystems; reactions are grouped by the subsystem or pathway that their identifiers have in BiGG, VMH, KEGG or MetaCyc, so a group may be only a fragment of its pathway.

1. beta-D-Galactosyl-1,4-beta-D-glucosylceramide galactohydrolase (rxn11567_c), EC 3.2.1.23
   H2O + LacCer ⇌ Galactose + Glucocerebroside  (cytosol)
   Genes: 47715_._330_._peg_._1677

2. beta-D-Galactosyl-1,4-beta-D-glucosylceramide galactohydrolase (rxn02409_c), EC 3.2.1.23
   H2O + LacCer ⇌ beta D-Galactose + Glucocerebroside  (cytosol)
   Genes: 47715_._330_._peg_._1677

3. Sphingomyelin cholinephosphohydrolase (rxn01844_c), EC 3.1.4.12
   H2O + Sphingomyelin ⇌ H+ + Ceramide + Phosphocholine  (cytosol)
   Genes: 47715_._330_._peg_._800

4. Acylneuraminyl hydrolase (rxn02821_c), EC 3.2.1.18
   Neu5Ac + Cerebroside ⇌ H2O + GM4  (cytosol)
   Genes: 47715_._330_._peg_._155